2-Oxocarboxylic acid metabolism - Candidatus Tachikawaea gelatinosa
KEGG pathway sbw01210
Organism: Candidatus Tachikawaea gelatinosa (Prokaryotes > Bacteria > Enterobacteria > Tachikawaea)
Derived from the reference map by orthology, which does not show that the pathway is active here.
Only part of this genome's gene assignments is listed here.
Class: Pathway map

[Ornithine biosynthesis, glutamate => ornithine (module M00028, complete in this genome)]
(1) L-Glutamate => N-Acetyl-L-glutamate. Acetyl-CoA + L-Glutamate <=> CoA + N-Acetyl-L-glutamate (R00259, EC 2.3.1.1). Catalysed by amino-acid N-acetyltransferase: argA (TGUWTKB_1940).
(2) N-Acetyl-L-glutamate => N-Acetyl-L-glutamate 5-phosphate. ATP + N-Acetyl-L-glutamate <=> ADP + N-Acetyl-L-glutamate 5-phosphate (R02649, EC 2.7.2.8). Catalysed by acetylglutamate kinase: argB (TGUWTKB_3230).
(3) N-Acetyl-L-glutamate 5-phosphate => N-Acetyl-L-glutamate 5-semialdehyde. N-Acetyl-L-glutamate 5-semialdehyde + Orthophosphate + NADP+ <=> N-Acetyl-L-glutamate 5-phosphate + NADPH + H+ (R03443, EC 1.2.1.38). Catalysed by N-acetyl-gamma-glutamyl-phosphate reductase: argC (TGUWTKB_3220).
(4) N-Acetyl-L-glutamate 5-semialdehyde => N-Acetylornithine. N-Acetylornithine + 2-Oxoglutarate <=> N-Acetyl-L-glutamate 5-semialdehyde + L-Glutamate (R02283, EC 2.6.1.11). Catalysed by acetylornithine/N-succinyldiaminopimelate aminotransferase: argD (TGUWTKB_2560).
(5) N-Acetylornithine => L-Ornithine. N-Acetylornithine + H2O <=> Acetate + L-Ornithine (R00669, EC 3.5.1.16). Catalysed by acetylornithine deacetylase: argE (TGUWTKB_3210).

[Leucine biosynthesis, 2-oxoisovalerate => 2-oxoisocaproate (module M00432, complete in this genome)]
(1) 3-Methyl-2-oxobutanoic acid + Acetyl-CoA => alpha-Isopropylmalate. alpha-Isopropylmalate + CoA <=> Acetyl-CoA + 3-Methyl-2-oxobutanoic acid + H2O (R01213, EC 2.3.3.13). Catalysed by 2-isopropylmalate synthase: leuA (TGUWTKB_2260).
(2) alpha-Isopropylmalate => (2R,3S)-3-Isopropylmalate. alpha-Isopropylmalate <=> 2-Isopropylmaleate + H2O (R03968, EC 4.2.1.33). Catalysed by 3-isopropylmalate/(R)-2-methylmalate dehydratase large subunit: leuC (TGUWTKB_2280); 3-isopropylmalate/(R)-2-methylmalate dehydratase small subunit: leuD (TGUWTKB_2290). Then: (2R,3S)-3-Isopropylmalate <=> 2-Isopropylmaleate + H2O (R04001, EC 4.2.1.33). Catalysed by 3-isopropylmalate/(R)-2-methylmalate dehydratase large subunit: leuC; 3-isopropylmalate/(R)-2-methylmalate dehydratase small subunit: leuD.
(3) (2R,3S)-3-Isopropylmalate => 4-Methyl-2-oxopentanoate. (2R,3S)-3-Isopropylmalate + NAD+ <=> (2S)-2-Isopropyl-3-oxosuccinate + NADH + H+ (R04426, EC 1.1.1.85). Catalysed by 3-isopropylmalate dehydrogenase: leuB (TGUWTKB_2270). Then: 4-Methyl-2-oxopentanoate + CO2 <=> (2S)-2-Isopropyl-3-oxosuccinate (R01652). Non-enzymatic.

[Valine/isoleucine biosynthesis, pyruvate => valine / 2-oxobutanoate => isoleucine (module M00019, partly present)]
(1) Pyruvate => (S)-2-Acetolactate. (S)-2-Acetolactate + CO2 <=> 2 Pyruvate (R00226, EC 2.2.1.6). Catalysed by acetolactate synthase I/II/III large subunit: ilvI (TGUWTKB_2250); acetolactate synthase I/III small subunit: ilvH (TGUWTKB_2240).
(2) (S)-2-Acetolactate <=> 3-Hydroxy-3-methyl-2-oxobutanoic acid (R05071, EC 1.1.1.86). Catalysed by ketol-acid reductoisomerase: ilvC (TGUWTKB_1620).
(3) 3-Hydroxy-3-methyl-2-oxobutanoic acid => (R)-2,3-Dihydroxy-3-methylbutanoate. (R)-2,3-Dihydroxy-3-methylbutanoate + NADP+ <=> 3-Hydroxy-3-methyl-2-oxobutanoic acid + NADPH + H+ (R04440, EC 1.1.1.86). Catalysed by ketol-acid reductoisomerase: ilvC.
- Alternative to steps 2-3: (S)-2-Acetolactate => (R)-2,3-Dihydroxy-3-methylbutanoate. (R)-2,3-Dihydroxy-3-methylbutanoate + NADP+ <=> (S)-2-Acetolactate + NADPH + H+ (R04439, EC 1.1.1.86). Catalysed by ketol-acid reductoisomerase: ilvC.
(4) (R)-2,3-Dihydroxy-3-methylbutanoate => 3-Methyl-2-oxobutanoic acid. (R)-2,3-Dihydroxy-3-methylbutanoate <=> 3-Methyl-2-oxobutanoic acid + H2O (R04441, EC 4.2.1.9). Catalysed by dihydroxy-acid dehydratase: ilvD (TGUWTKB_1600).
(5) 3-Methyl-2-oxobutanoic acid <=> L-Valine. Reaction R01214.
(6) New starting compound: 2-Oxobutanoate => (S)-2-Aceto-2-hydroxybutanoate. Pyruvate + 2-Oxobutanoate <=> (S)-2-Aceto-2-hydroxybutanoate + CO2 (R08648, EC 2.2.1.6). Catalysed by acetolactate synthase I/II/III large subunit: ilvI; acetolactate synthase I/III small subunit: ilvH.
(7) (S)-2-Aceto-2-hydroxybutanoate <=> (R)-3-Hydroxy-3-methyl-2-oxopentanoate (R05069, EC 1.1.1.86). Catalysed by ketol-acid reductoisomerase: ilvC.
(8) (R)-3-Hydroxy-3-methyl-2-oxopentanoate => (R)-2,3-Dihydroxy-3-methylpentanoate. (R)-2,3-Dihydroxy-3-methylpentanoate + NADP+ <=> (R)-3-Hydroxy-3-methyl-2-oxopentanoate + NADPH + H+ (R05068, EC 1.1.1.86). Catalysed by ketol-acid reductoisomerase: ilvC.
(9) (R)-2,3-Dihydroxy-3-methylpentanoate => (S)-3-Methyl-2-oxopentanoic acid. (R)-2,3-Dihydroxy-3-methylpentanoate <=> (S)-3-Methyl-2-oxopentanoic acid + H2O (R05070, EC 4.2.1.9). Catalysed by dihydroxy-acid dehydratase: ilvD.
(10) (S)-3-Methyl-2-oxopentanoic acid <=> L-Isoleucine. Reaction R02199.

[Isoleucine biosynthesis, pyruvate => 2-oxobutanoate (module M00535, partly present)]
(1) Pyruvate => (R)-2-Methylmalate. Reaction R07399.
(2) (R)-2-Methylmalate => 2-Methylmaleate. (R)-2-Methylmalate <=> 2-Methylmaleate + H2O (R03896, EC 4.2.1.35). Catalysed by 3-isopropylmalate/(R)-2-methylmalate dehydratase large subunit: leuC; 3-isopropylmalate/(R)-2-methylmalate dehydratase small subunit: leuD.
(3) 2-Methylmaleate => D-erythro-3-Methylmalate. 2-Methylmaleate + H2O <=> D-erythro-3-Methylmalate (R03898, EC 4.2.1.35). Catalysed by 3-isopropylmalate/(R)-2-methylmalate dehydratase large subunit: leuC; 3-isopropylmalate/(R)-2-methylmalate dehydratase small subunit: leuD.
(4) D-erythro-3-Methylmalate => 2-Oxobutanoate. 2-Oxobutanoate + CO2 + NADH + H+ <=> D-erythro-3-Methylmalate + NAD+ (R00994, EC 1.1.1.85). Catalysed by 3-isopropylmalate dehydrogenase: leuB.

[Further reactions]
- L-Aspartate => 4-Phospho-L-aspartate. ATP + L-Aspartate <=> ADP + 4-Phospho-L-aspartate (R00480, EC 2.7.2.4). Catalysed by aspartate kinase: lysC (TGUWTKB_6200).
- 4-Phospho-L-aspartate => L-Aspartate 4-semialdehyde. L-Aspartate 4-semialdehyde + Orthophosphate + NADP+ <=> 4-Phospho-L-aspartate + NADPH + H+ (R02291, EC 1.2.1.11). Catalysed by aspartate-semialdehyde dehydrogenase: asd (TGUWTKB_2380).
- 2-Oxoglutarate => Succinyl-CoA. 2-Oxoglutarate + CoA + NAD+ <=> Succinyl-CoA + CO2 + NADH + H+ (R08549, EC 1.2.1.105). Catalysed by 2-oxoglutarate dehydrogenase E1 component: sucA (TGUWTKB_3520); dihydrolipoyl dehydrogenase: lpd (TGUWTKB_2660); 2-oxoglutarate dehydrogenase E2 component (dihydrolipoamide succinyltransferase): sucB (TGUWTKB_3530).
- 2-Oxoadipate => Glutaryl-CoA. 2-Oxoadipate + CoA + NAD+ <=> Glutaryl-CoA + CO2 + NADH + H+ (R01933, EC 1.2.1.-). Catalysed by dihydrolipoyl dehydrogenase: lpd; 2-oxoglutarate dehydrogenase E2 component (dihydrolipoamide succinyltransferase): sucB.
- Pyruvate => Acetyl-CoA. Pyruvate + CoA + NAD+ <=> Acetyl-CoA + CO2 + NADH + H+ (R00209, EC 1.2.1.104). Catalysed by pyruvate dehydrogenase E1 component: aceE (TGUWTKB_2640); dihydrolipoyl dehydrogenase: lpd; pyruvate dehydrogenase E2 component (dihydrolipoyllysine-residue acetyltransferase): aceF (TGUWTKB_2650).
- 3-Methyl-2-oxobutanoic acid => 2-Methylpropanoyl-CoA. 3-Methyl-2-oxobutanoic acid + CoA + NAD+ <=> 2-Methylpropanoyl-CoA + CO2 + NADH + H+ (R01210, EC 1.2.1.25). Catalysed by dihydrolipoyl dehydrogenase: lpd.
- (S)-3-Methyl-2-oxopentanoic acid => (S)-2-Methylbutanoyl-CoA. (S)-3-Methyl-2-oxopentanoic acid + CoA + NAD+ <=> (S)-2-Methylbutanoyl-CoA + CO2 + NADH + H+ (R03171, EC 1.2.1.25). Catalysed by dihydrolipoyl dehydrogenase: lpd.
- alpha-Isopropylmalate => (2R,3S)-3-Isopropylmalate. (2R,3S)-3-Isopropylmalate <=> alpha-Isopropylmalate (R10170, EC 4.2.1.33). Catalysed by 3-isopropylmalate/(R)-2-methylmalate dehydratase large subunit: leuC; 3-isopropylmalate/(R)-2-methylmalate dehydratase small subunit: leuD.
- (2R,3S)-3-Isopropylmalate => 4-Methyl-2-oxopentanoate. (2R,3S)-3-Isopropylmalate + NAD+ <=> 4-Methyl-2-oxopentanoate + CO2 + NADH + H+ (R10052, EC 1.1.1.85). Catalysed by 3-isopropylmalate dehydrogenase: leuB.
- 4-Methyl-2-oxopentanoate => 3-Methylbutanoyl-CoA. 4-Methyl-2-oxopentanoate + CoA + NAD+ <=> 3-Methylbutanoyl-CoA + CO2 + NADH + H+ (R01651, EC 1.2.1.25). Catalysed by dihydrolipoyl dehydrogenase: lpd.
- 2-(2'-Methylthio)ethylmalic acid <=> 3-(2'-Methylthio)ethylmalic acid (R08620, EC 4.2.1.170). Catalysed by 3-isopropylmalate/(R)-2-methylmalate dehydratase large subunit: leuC.
- 2-(3'-Methylthio)propylmalic acid <=> 3-(3'-Methylthio)propylmalic acid (R08624, EC 4.2.1.170). Catalysed by 3-isopropylmalate/(R)-2-methylmalate dehydratase large subunit: leuC.
- 2-(4'-Methylthio)butylmalic acid <=> 3-(4'-Methylthio)butylmalic acid (R08628, EC 4.2.1.170). Catalysed by 3-isopropylmalate/(R)-2-methylmalate dehydratase large subunit: leuC.
- 2-(5'-Methylthio)pentylmalic acid <=> 3-(5'-Methylthio)pentylmalic acid (R08634, EC 4.2.1.170). Catalysed by 3-isopropylmalate/(R)-2-methylmalate dehydratase large subunit: leuC.
- 2-(6'-Methylthio)hexylmalic acid <=> 3-(6'-Methylthio)hexylmalic acid (R08641, EC 4.2.1.170). Catalysed by 3-isopropylmalate/(R)-2-methylmalate dehydratase large subunit: leuC.
- 2-(7'-Methylthio)heptylmalic acid <=> 3-(7'-Methylthio)heptylmalic acid (R08645, EC 4.2.1.170). Catalysed by 3-isopropylmalate/(R)-2-methylmalate dehydratase large subunit: leuC.

[Modules complete in this genome]
- Ornithine biosynthesis, glutamate => ornithine (M00028)
- Leucine biosynthesis, 2-oxoisovalerate => 2-oxoisocaproate (M00432)
- Pyruvate oxidation, pyruvate => acetyl-CoA (M00307)
